Pathway: Biosynthesis of secondary metabolites - Flagellimonas sp. HMM57 (part 1 of 2)
KEGG pathway flg01110
Organism: Flagellimonas sp. HMM57 (Prokaryotes > Bacteria > Bacteroidota > Flagellimonas)
Derived from the reference map by orthology, which does not show that the pathway is active here.
Class: Pathway map

[Valine/isoleucine biosynthesis, pyruvate => valine / 2-oxobutanoate => isoleucine (module M00019, complete in this genome)]
(1) Pyruvate <=> (S)-2-Acetolactate. (S)-2-Acetolactate + CO2 <=> 2 Pyruvate (R00226, EC 2.2.1.6). Catalysed by acetolactate synthase I/II/III large subunit: ilvB (LV716_15715); acetolactate synthase I/III small subunit: ilvN (LV716_15725).
(2) (S)-2-Acetolactate <=> 3-Hydroxy-3-methyl-2-oxobutanoic acid (R05071, EC 1.1.1.86). Catalysed by ketol-acid reductoisomerase: ilvC (LV716_15730).
(3) 3-Hydroxy-3-methyl-2-oxobutanoic acid <=> (R)-2,3-Dihydroxy-3-methylbutanoate. (R)-2,3-Dihydroxy-3-methylbutanoate + NADP+ <=> 3-Hydroxy-3-methyl-2-oxobutanoic acid + NADPH + H+ (R04440, EC 1.1.1.86). Catalysed by ketol-acid reductoisomerase: ilvC.
* Alternative to steps 2-3: (S)-2-Acetolactate => (R)-2,3-Dihydroxy-3-methylbutanoate. (R)-2,3-Dihydroxy-3-methylbutanoate + NADP+ <=> (S)-2-Acetolactate + NADPH + H+ (R04439, EC 1.1.1.86). Catalysed by ketol-acid reductoisomerase: ilvC.
(4) (R)-2,3-Dihydroxy-3-methylbutanoate <=> 3-Methyl-2-oxobutanoic acid. (R)-2,3-Dihydroxy-3-methylbutanoate <=> 3-Methyl-2-oxobutanoic acid + H2O (R04441, EC 4.2.1.9). Catalysed by dihydroxy-acid dehydratase: ilvD (LV716_15710).
(5) 3-Methyl-2-oxobutanoic acid <=> L-Valine. L-Valine + 2-Oxoglutarate <=> 3-Methyl-2-oxobutanoic acid + L-Glutamate (R01214, EC 2.6.1.42). Catalysed by branched-chain amino acid aminotransferase: LV716_12715, LV716_17720.
(6) New starting compound: 2-Oxobutanoate <=> (S)-2-Aceto-2-hydroxybutanoate. Pyruvate + 2-Oxobutanoate <=> (S)-2-Aceto-2-hydroxybutanoate + CO2 (R08648, EC 2.2.1.6). Catalysed by acetolactate synthase I/II/III large subunit: ilvB; acetolactate synthase I/III small subunit: ilvN.
(7) (S)-2-Aceto-2-hydroxybutanoate <=> (R)-3-Hydroxy-3-methyl-2-oxopentanoate (R05069, EC 1.1.1.86). Catalysed by ketol-acid reductoisomerase: ilvC.
(8) (R)-3-Hydroxy-3-methyl-2-oxopentanoate <=> (R)-2,3-Dihydroxy-3-methylpentanoate. (R)-2,3-Dihydroxy-3-methylpentanoate + NADP+ <=> (R)-3-Hydroxy-3-methyl-2-oxopentanoate + NADPH + H+ (R05068, EC 1.1.1.86). Catalysed by ketol-acid reductoisomerase: ilvC.
(9) (R)-2,3-Dihydroxy-3-methylpentanoate <=> (S)-3-Methyl-2-oxopentanoic acid. (R)-2,3-Dihydroxy-3-methylpentanoate <=> (S)-3-Methyl-2-oxopentanoic acid + H2O (R05070, EC 4.2.1.9). Catalysed by dihydroxy-acid dehydratase: ilvD.
(10) (S)-3-Methyl-2-oxopentanoic acid <=> L-Isoleucine. L-Isoleucine + 2-Oxoglutarate <=> (S)-3-Methyl-2-oxopentanoic acid + L-Glutamate (R02199, EC 2.6.1.42). Catalysed by branched-chain amino acid aminotransferase: LV716_12715, LV716_17720.

[Histidine biosynthesis, PRPP => histidine (module M00026, complete in this genome)]
(1) 5-Phospho-alpha-D-ribose 1-diphosphate <=> 1-(5-Phospho-D-ribosyl)-ATP. 1-(5-Phospho-D-ribosyl)-ATP + Diphosphate <=> ATP + 5-Phospho-alpha-D-ribose 1-diphosphate (R01071, EC 2.4.2.17). Catalysed by ATP phosphoribosyltransferase: hisG (LV716_16890).
(2) 1-(5-Phospho-D-ribosyl)-ATP <=> Phosphoribosyl-AMP. 1-(5-Phospho-D-ribosyl)-ATP + H2O <=> Phosphoribosyl-AMP + Diphosphate (R04035, EC 3.6.1.31). Catalysed by phosphoribosyl-AMP cyclohydrolase / phosphoribosyl-ATP pyrophosphohydrolase: hisIE (LV716_16845).
(3) Phosphoribosyl-AMP <=> 5-(5-Phospho-D-ribosylaminoformimino)-1-(5-phosphoribosyl)-imidazole-4-carboxamide. Phosphoribosyl-AMP + H2O <=> 5-(5-Phospho-D-ribosylaminoformimino)-1-(5-phosphoribosyl)-imidazole-4-carboxamide (R04037, EC 3.5.4.19). Catalysed by phosphoribosyl-AMP cyclohydrolase / phosphoribosyl-ATP pyrophosphohydrolase: hisIE.
(4) 5-(5-Phospho-D-ribosylaminoformimino)-1-(5-phosphoribosyl)-imidazole-4-carboxamide <=> N-(5'-Phospho-D-1'-ribulosylformimino)-5-amino-1-(5''-phospho-D-ribosyl)-4-imidazolecarboxamide (R04640, EC 5.3.1.16). Catalysed by phosphoribosylformimino-5-aminoimidazole carboxamide ribotide isomerase: LV716_16865.
(5) N-(5'-Phospho-D-1'-ribulosylformimino)-5-amino-1-(5''-phospho-D-ribosyl)-4-imidazolecarboxamide <=> D-erythro-1-(Imidazol-4-yl)glycerol 3-phosphate. N-(5'-Phospho-D-1'-ribulosylformimino)-5-amino-1-(5''-phospho-D-ribosyl)-4-imidazolecarboxamide + L-Glutamine <=> D-erythro-1-(Imidazol-4-yl)glycerol 3-phosphate + 1-(5'-Phosphoribosyl)-5-amino-4-imidazolecarboxamide + L-Glutamate (R04558, EC 4.3.2.10). Catalysed by imidazole glycerol-phosphate synthase subunit HisF: hisF (LV716_16850); imidazole glycerol-phosphate synthase subunit HisH: hisH (LV716_16870).
(6) D-erythro-1-(Imidazol-4-yl)glycerol 3-phosphate <=> 3-(Imidazol-4-yl)-2-oxopropyl phosphate. D-erythro-1-(Imidazol-4-yl)glycerol 3-phosphate <=> 3-(Imidazol-4-yl)-2-oxopropyl phosphate + H2O (R03457, EC 4.2.1.19). Catalysed by imidazoleglycerol-phosphate dehydratase / histidinol-phosphatase: hisB (LV716_16875).
(7) 3-(Imidazol-4-yl)-2-oxopropyl phosphate <=> L-Histidinol phosphate. L-Histidinol phosphate + 2-Oxoglutarate <=> 3-(Imidazol-4-yl)-2-oxopropyl phosphate + L-Glutamate (R03243, EC 2.6.1.9). Catalysed by histidinol-phosphate aminotransferase: LV716_04260, LV716_08790, LV716_15670, hisC (LV716_16880).
(8) L-Histidinol phosphate <=> L-Histidinol. L-Histidinol phosphate + H2O <=> L-Histidinol + Orthophosphate (R03013, EC 3.1.3.15). Catalysed by imidazoleglycerol-phosphate dehydratase / histidinol-phosphatase: hisB.
(9) L-Histidinol <=> L-Histidinal. L-Histidinol + NAD+ <=> L-Histidinal + NADH + H+ (R03012, EC 1.1.1.23). Catalysed by histidinol dehydrogenase: hisD (LV716_16885).
(10) L-Histidinal <=> L-Histidine. L-Histidinal + H2O + NAD+ <=> L-Histidine + NADH + H+ (R01163, EC 1.1.1.23). Catalysed by histidinol dehydrogenase: hisD.

[Lysine biosynthesis, DAP aminotransferase pathway, aspartate => lysine (module M00527, complete in this genome)]
(1) L-Aspartate <=> 4-Phospho-L-aspartate. ATP + L-Aspartate <=> ADP + 4-Phospho-L-aspartate (R00480, EC 2.7.2.4). Catalysed by aspartate kinase: LV716_05690; bifunctional aspartokinase / homoserine dehydrogenase 1: thrA (LV716_00340), thrA (LV716_03505).
(2) 4-Phospho-L-aspartate <=> L-Aspartate 4-semialdehyde. L-Aspartate 4-semialdehyde + Orthophosphate + NADP+ <=> 4-Phospho-L-aspartate + NADPH + H+ (R02291, EC 1.2.1.11). Catalysed by aspartate-semialdehyde dehydrogenase: LV716_08140.
(3) L-Aspartate 4-semialdehyde <=> (2S,4S)-4-Hydroxy-2,3,4,5-tetrahydrodipicolinate. L-Aspartate 4-semialdehyde + Pyruvate <=> (2S,4S)-4-Hydroxy-2,3,4,5-tetrahydrodipicolinate + H2O (R10147, EC 4.3.3.7). Catalysed by 4-hydroxy-tetrahydrodipicolinate synthase: dapA (LV716_15200).
(4) (2S,4S)-4-Hydroxy-2,3,4,5-tetrahydrodipicolinate <=> 2,3,4,5-Tetrahydrodipicolinate. 2,3,4,5-Tetrahydrodipicolinate + NAD+ + H2O <=> (2S,4S)-4-Hydroxy-2,3,4,5-tetrahydrodipicolinate + NADH + H+ (R04198, EC 1.17.1.8). Catalysed by 4-hydroxy-tetrahydrodipicolinate reductase: dapB (LV716_13610). Alternatively: 2,3,4,5-Tetrahydrodipicolinate + NADP+ + H2O <=> (2S,4S)-4-Hydroxy-2,3,4,5-tetrahydrodipicolinate + NADPH + H+ (R04199, EC 1.17.1.8). Catalysed by 4-hydroxy-tetrahydrodipicolinate reductase: dapB.
(5) 2,3,4,5-Tetrahydrodipicolinate <=> LL-2,6-Diaminoheptanedioate. LL-2,6-Diaminoheptanedioate + 2-Oxoglutarate <=> 2,3,4,5-Tetrahydrodipicolinate + L-Glutamate + H2O (R07613, EC 2.6.1.83). Catalysed by LL-diaminopimelate aminotransferase: LV716_03390.
(6) LL-2,6-Diaminoheptanedioate <=> meso-2,6-Diaminoheptanedioate (R02735, EC 5.1.1.7). Catalysed by diaminopimelate epimerase: dapF (LV716_15090).
(7) meso-2,6-Diaminoheptanedioate <=> L-Lysine. meso-2,6-Diaminoheptanedioate <=> L-Lysine + CO2 (R00451, EC 4.1.1.20). Catalysed by diaminopimelate decarboxylase: lysA (LV716_13045).

[Tryptophan biosynthesis, chorismate => tryptophan (module M00023, complete in this genome)]
(1) Chorismate <=> Anthranilate. Chorismate + Ammonia <=> Anthranilate + Pyruvate + H2O (R00985, EC 4.1.3.27). Catalysed by anthranilate synthase component I: LV716_02230; anthranilate synthase component II: LV716_02235. Alternatively: Chorismate + L-Glutamine <=> Anthranilate + Pyruvate + L-Glutamate (R00986, EC 4.1.3.27). Catalysed by anthranilate synthase component I: LV716_02230; anthranilate synthase component II: LV716_02235.
(2) Anthranilate <=> N-(5-Phospho-D-ribosyl)anthranilate. N-(5-Phospho-D-ribosyl)anthranilate + Diphosphate <=> Anthranilate + 5-Phospho-alpha-D-ribose 1-diphosphate (R01073, EC 2.4.2.18). Catalysed by anthranilate phosphoribosyltransferase: trpD (LV716_02240).
(3) N-(5-Phospho-D-ribosyl)anthranilate <=> 1-(2-Carboxyphenylamino)-1-deoxy-D-ribulose 5-phosphate (R03509, EC 5.3.1.24). Catalysed by phosphoribosylanthranilate isomerase: LV716_02250.
(4) 1-(2-Carboxyphenylamino)-1-deoxy-D-ribulose 5-phosphate <=> Indoleglycerol phosphate. 1-(2-Carboxyphenylamino)-1-deoxy-D-ribulose 5-phosphate <=> Indoleglycerol phosphate + CO2 + H2O (R03508, EC 4.1.1.48). Catalysed by indole-3-glycerol phosphate synthase: trpC (LV716_02245).
(5) Indoleglycerol phosphate <=> L-Tryptophan. L-Serine + Indoleglycerol phosphate <=> L-Tryptophan + D-Glyceraldehyde 3-phosphate + H2O (R02722, EC 4.2.1.20). Catalysed by tryptophan synthase alpha chain: trpA (LV716_02260); tryptophan synthase beta chain: trpB (LV716_02255).

[Glyoxylate cycle (module M00012, complete in this genome)]
(1) Acetyl-CoA + Oxaloacetate <=> Citrate. Citrate + CoA <=> Acetyl-CoA + H2O + Oxaloacetate (R00351, EC 2.3.3.1). Catalysed by citrate synthase: LV716_11955.
(2) Citrate <=> cis-Aconitate. Citrate <=> cis-Aconitate + H2O (R01325, EC 4.2.1.3). Catalysed by aconitate hydratase A / 2-methylisocitrate dehydratase: LV716_01760.
(3) cis-Aconitate <=> Isocitrate. Isocitrate <=> cis-Aconitate + H2O (R01900, EC 4.2.1.3). Catalysed by aconitate hydratase A / 2-methylisocitrate dehydratase: LV716_01760.
(4) Isocitrate <=> Glyoxylate. Isocitrate <=> Succinate + Glyoxylate (R00479, EC 4.1.3.1). Catalysed by isocitrate/methylisocitrate lyase: aceA (LV716_12160).
(5) Acetyl-CoA + Glyoxylate <=> (S)-Malate. (S)-Malate + CoA <=> Acetyl-CoA + H2O + Glyoxylate (R00472, EC 2.3.3.9). Catalysed by malate synthase: aceB (LV716_12155).
(6) (S)-Malate <=> Oxaloacetate. (S)-Malate + NAD+ <=> Oxaloacetate + NADH + H+ (R00342, EC 1.1.1.37). Catalysed by malate dehydrogenase: mdh (LV716_12300).

[Threonine biosynthesis, aspartate => homoserine => threonine (module M00018, complete in this genome)]
(1) L-Aspartate <=> 4-Phospho-L-aspartate. Reaction R00480 (LV716_05690, thrA), as in step 1 of module M00527.
(2) 4-Phospho-L-aspartate <=> L-Aspartate 4-semialdehyde. Reaction R02291 (LV716_08140), as in step 2 of module M00527.
(3) L-Aspartate 4-semialdehyde <=> L-Homoserine. L-Homoserine + NAD+ <=> L-Aspartate 4-semialdehyde + NADH + H+ (R01773, EC 1.1.1.3). Catalysed by bifunctional aspartokinase / homoserine dehydrogenase 1: thrA. Alternatively: L-Homoserine + NADP+ <=> L-Aspartate 4-semialdehyde + NADPH + H+ (R01775, EC 1.1.1.3). Catalysed by bifunctional aspartokinase / homoserine dehydrogenase 1: thrA.
(4) L-Homoserine <=> O-Phospho-L-homoserine. ATP + L-Homoserine <=> ADP + O-Phospho-L-homoserine (R01771, EC 2.7.1.39). Catalysed by homoserine kinase: LV716_00345.
(5) O-Phospho-L-homoserine <=> L-Threonine. O-Phospho-L-homoserine + H2O <=> L-Threonine + Orthophosphate (R01466, EC 4.2.3.1). Catalysed by threonine synthase: thrC (LV716_00350).

[Lycopene biosynthesis, geranylgeranyl-PP => lycopene (module M00097, complete in this genome)]
(1) Geranylgeranyl diphosphate <=> Prephytoene diphosphate. 2 Geranylgeranyl diphosphate <=> Diphosphate + Prephytoene diphosphate (R02065, EC 2.5.1.32). Catalysed by 15-cis-phytoene synthase: LV716_01725.
(2) Prephytoene diphosphate <=> 15-cis-Phytoene. Prephytoene diphosphate <=> Diphosphate + 15-cis-Phytoene (R04218, EC 2.5.1.32). Catalysed by 15-cis-phytoene synthase: LV716_01725.
(3) 15-cis-Phytoene <=> 15,9'-dicis-Phytofluene. Reaction R09653. No gene is listed for this step.
(4) 15,9'-dicis-Phytofluene <=> 9,15,9'-tricis-zeta-Carotene. Reaction R09654. No gene is listed for this step.
(5) 9,15,9'-tricis-zeta-Carotene <=> 9,9'-dicis-zeta-Carotene. Reaction R09655. No gene is listed for this step.
(6) 9,9'-dicis-zeta-Carotene <=> 7,9,9'-tricis-Neurosporene. Reaction R09656. No gene is listed for this step.
(7) 7,9,9'-tricis-Neurosporene <=> 7,9,7',9'-tetracis-Lycopene. Reaction R09658. No gene is listed for this step.
(8) 7,9,7',9'-tetracis-Lycopene <=> Lycopene. Reaction R07512. No gene is listed for this step.
(9) From the product of step 2: 15-cis-Phytoene <=> all-trans-Phytofluene. 15-cis-Phytoene + Acceptor <=> all-trans-Phytofluene + Reduced acceptor (R09692, EC 1.3.99.28, 1.3.99.29, 1.3.99.31). Catalysed by phytoene desaturase: crtI (LV716_01720).
(10) all-trans-Phytofluene <=> all-trans-zeta-Carotene. all-trans-Phytofluene + Acceptor <=> all-trans-zeta-Carotene + Reduced acceptor (R04787, EC 1.3.99.28, 1.3.99.29, 1.3.99.31). Catalysed by phytoene desaturase: crtI.
(11) all-trans-zeta-Carotene <=> all-trans-Neurosporene. all-trans-zeta-Carotene + Reduced acceptor + Oxygen <=> all-trans-Neurosporene + 2 H2O + Acceptor (R04798, EC 1.3.99.26, 1.3.99.28, 1.3.99.31). Catalysed by phytoene desaturase: crtI.
(12) all-trans-Neurosporene <=> Lycopene. all-trans-Neurosporene + Reduced acceptor + Oxygen <=> Lycopene + Acceptor + 2 H2O (R04800, EC 1.3.99.26, 1.3.99.31). Catalysed by phytoene desaturase: crtI.

[Leucine biosynthesis, 2-oxoisovalerate => 2-oxoisocaproate (module M00432, complete in this genome)]
(1) 3-Methyl-2-oxobutanoic acid + Acetyl-CoA <=> alpha-Isopropylmalate. alpha-Isopropylmalate + CoA <=> Acetyl-CoA + 3-Methyl-2-oxobutanoic acid + H2O (R01213, EC 2.3.3.13). Catalysed by 2-isopropylmalate synthase: LV716_15445.
(2) alpha-Isopropylmalate <=> (2R,3S)-3-Isopropylmalate. alpha-Isopropylmalate <=> 2-Isopropylmaleate + H2O (R03968, EC 4.2.1.33). Catalysed by 3-isopropylmalate/(R)-2-methylmalate dehydratase large subunit: leuC (LV716_15775); 3-isopropylmalate/(R)-2-methylmalate dehydratase small subunit: leuD (LV716_15770). Then: (2R,3S)-3-Isopropylmalate <=> 2-Isopropylmaleate + H2O (R04001, EC 4.2.1.33). Catalysed by 3-isopropylmalate/(R)-2-methylmalate dehydratase large subunit: leuC; 3-isopropylmalate/(R)-2-methylmalate dehydratase small subunit: leuD.
(3) (2R,3S)-3-Isopropylmalate => 4-Methyl-2-oxopentanoate. (2R,3S)-3-Isopropylmalate + NAD+ <=> (2S)-2-Isopropyl-3-oxosuccinate + NADH + H+ (R04426, EC 1.1.1.85). Catalysed by 3-isopropylmalate dehydrogenase: leuB (LV716_15440), leuB (LV716_15760). Then: 4-Methyl-2-oxopentanoate + CO2 <=> (2S)-2-Isopropyl-3-oxosuccinate (R01652). Non-enzymatic.

[dTDP-L-Rha biosynthesis, Glc-1P => dTDP-L-Rha (module M00793, complete in this genome)]
(1) D-Glucose 1-phosphate <=> dTDP-glucose. dTTP + D-Glucose 1-phosphate <=> Diphosphate + dTDP-glucose (R02328, EC 2.7.7.24). Catalysed by glucose-1-phosphate thymidylyltransferase: LV716_02380, rfbA (LV716_04685), LV716_07210.
(2) dTDP-glucose <=> dTDP-4-oxo-6-deoxy-D-glucose. dTDP-glucose <=> dTDP-4-oxo-6-deoxy-D-glucose + H2O (R06513, EC 4.2.1.46). Catalysed by dTDP-glucose 4,6-dehydratase: rfbB (LV716_04690), LV716_07440.
(3) dTDP-4-oxo-6-deoxy-D-glucose <=> dTDP-4-dehydro-beta-L-rhamnose (R06514, EC 5.1.3.13). Catalysed by dTDP-4-dehydrorhamnose 3,5-epimerase: rfbC (LV716_04680).
(4) dTDP-4-dehydro-beta-L-rhamnose <=> dTDP-L-rhamnose. dTDP-L-rhamnose + NADP+ <=> dTDP-4-dehydro-beta-L-rhamnose + NADPH + H+ (R02777, EC 1.1.1.133). Catalysed by dTDP-4-dehydrorhamnose reductase: rfbD (LV716_04675).

[Zeaxanthin biosynthesis, lycopene => beta-carotene => zeaxanthin (module M01045, complete in this genome)]
(1) Lycopene <=> gamma-Carotene (R05341, EC 5.5.1.19). Catalysed by lycopene beta-cyclase: LV716_06445.
(2) gamma-Carotene <=> beta-Carotene (R03824, EC 5.5.1.19). Catalysed by lycopene beta-cyclase: LV716_06445.
(3) beta-Carotene <=> beta-Cryptoxanthin. beta-Carotene + 2 Reduced ferredoxin + H+ + Oxygen <=> beta-Cryptoxanthin + 2 Oxidized ferredoxin + H2O (R07558, EC 1.14.15.24). Catalysed by beta-carotene 3-hydroxylase: LV716_01730.
(4) beta-Cryptoxanthin <=> Zeaxanthin. beta-Cryptoxanthin + 2 Reduced ferredoxin + H+ + Oxygen <=> Zeaxanthin + 2 Oxidized ferredoxin + H2O (R07559, EC 1.14.15.24). Catalysed by beta-carotene 3-hydroxylase: LV716_01730.

[C10-C20 isoprenoid biosynthesis, bacteria (module M00364, complete in this genome)]
(1) Dimethylallyl diphosphate + Isopentenyl diphosphate <=> Geranyl diphosphate. Dimethylallyl diphosphate + Isopentenyl diphosphate <=> Diphosphate + Geranyl diphosphate (R01658, EC 2.5.1.1). Catalysed by farnesyl diphosphate synthase: LV716_01285; geranylgeranyl diphosphate synthase, type II: LV716_06450.
(2) Geranyl diphosphate + Isopentenyl diphosphate <=> trans,trans-Farnesyl diphosphate. Geranyl diphosphate + Isopentenyl diphosphate <=> Diphosphate + trans,trans-Farnesyl diphosphate (R02003, EC 2.5.1.10). Catalysed by farnesyl diphosphate synthase: LV716_01285; geranylgeranyl diphosphate synthase, type II: LV716_06450.
(3) trans,trans-Farnesyl diphosphate + Isopentenyl diphosphate <=> Geranylgeranyl diphosphate. trans,trans-Farnesyl diphosphate + Isopentenyl diphosphate <=> Diphosphate + Geranylgeranyl diphosphate (R02061, EC 2.5.1.29). Catalysed by geranylgeranyl diphosphate synthase, type II: LV716_06450.

[Heme biosynthesis, plants and bacteria, glutamate => heme (module M00121, partly present)]
(1) L-Glutamate <=> L-Glutamyl-tRNA(Glu). tRNA(Glu) + L-Glutamate + ATP <=> L-Glutamyl-tRNA(Glu) + Diphosphate + AMP (R05578, EC 6.1.1.17). Catalysed by glutamyl-tRNA synthetase: gltX (LV716_07620).
(2) L-Glutamyl-tRNA(Glu) <=> (S)-4-Amino-5-oxopentanoate. L-Glutamyl-tRNA(Glu) + NADPH + H+ <=> (S)-4-Amino-5-oxopentanoate + tRNA(Glu) + NADP+ (R04109, EC 1.2.1.70). Catalysed by glutamyl-tRNA reductase: hemA (LV716_05990), hemA (LV716_06835).
(3) (S)-4-Amino-5-oxopentanoate <=> 5-Aminolevulinate. 5-Aminolevulinate <=> (S)-4-Amino-5-oxopentanoate (R02272, EC 5.4.3.8). Catalysed by glutamate-1-semialdehyde 2,1-aminomutase: hemL (LV716_11130).
(4) 5-Aminolevulinate <=> Porphobilinogen. 2 5-Aminolevulinate <=> Porphobilinogen + 2 H2O (R00036, EC 4.2.1.24). Catalysed by porphobilinogen synthase: hemB (LV716_06875).
(5) Porphobilinogen <=> Hydroxymethylbilane. 4 Porphobilinogen + H2O <=> Hydroxymethylbilane + 4 Ammonia (R00084, EC 2.5.1.61). Catalysed by hydroxymethylbilane synthase: hemC (LV716_06840).
(6) Hydroxymethylbilane <=> Uroporphyrinogen III. Hydroxymethylbilane <=> Uroporphyrinogen III + H2O (R03165, EC 4.2.1.75). Catalysed by uroporphyrinogen-III synthase: LV716_06845, LV716_09870.
(7) Uroporphyrinogen III <=> Coproporphyrinogen III. Reaction R03197. No gene is listed for this step.
(8) Coproporphyrinogen III <=> Protoporphyrinogen IX. Coproporphyrinogen III + Oxygen <=> Protoporphyrinogen IX + 2 CO2 + 2 H2O (R03220, EC 1.3.3.3). Catalysed by coproporphyrinogen III oxidase: hemF (LV716_06865). Alternatively: Coproporphyrinogen III + 2 S-Adenosyl-L-methionine <=> Protoporphyrinogen IX + 2 CO2 + 2 L-Methionine + 2 5'-Deoxyadenosine (R06895, EC 1.3.98.3). Catalysed by oxygen-independent coproporphyrinogen III oxidase: hemN (LV716_04490).
(9) Protoporphyrinogen IX => Protoporphyrin. Protoporphyrinogen IX + 3 Acceptor <=> Protoporphyrin + 3 Reduced acceptor (R12605, EC 1.3.99.-). Catalysed by protoporphyrinogen IX oxidase: LV716_06745.
(10) Protoporphyrin <=> Heme. Protoporphyrin + Fe2+ <=> Heme + 2 H+ (R00310, EC 4.98.1.1). Catalysed by protoporphyrin/coproporphyrin ferrochelatase: hemH (LV716_06815).

[Riboflavin biosynthesis, plants and bacteria, GTP => riboflavin/FMN/FAD (module M00125, partly present)]
(1) GTP <=> 2,5-Diamino-6-(5-phospho-D-ribosylamino)pyrimidin-4(3H)-one. GTP + 4 H2O <=> Formate + 2,5-Diamino-6-(5-phospho-D-ribosylamino)pyrimidin-4(3H)-one + 2 Orthophosphate (R00425, EC 3.5.4.25). Catalysed by 3,4-dihydroxy 2-butanone 4-phosphate synthase / GTP cyclohydrolase II: ribB (LV716_15580).
(2) 2,5-Diamino-6-(5-phospho-D-ribosylamino)pyrimidin-4(3H)-one <=> 5-Amino-6-(5'-phosphoribosylamino)uracil. 2,5-Diamino-6-(5-phospho-D-ribosylamino)pyrimidin-4(3H)-one + H2O <=> 5-Amino-6-(5'-phosphoribosylamino)uracil + Ammonia (R03459, EC 3.5.4.26). Catalysed by diaminohydroxyphosphoribosylaminopyrimidine deaminase / 5-amino-6-(5-phosphoribosylamino)uracil reductase: ribD (LV716_15145).
(3) 5-Amino-6-(5'-phosphoribosylamino)uracil <=> 5-Amino-6-(5'-phospho-D-ribitylamino)uracil. 5-Amino-6-(5'-phospho-D-ribitylamino)uracil + NADP+ <=> 5-Amino-6-(5'-phosphoribosylamino)uracil + NADPH + H+ (R03458, EC 1.1.1.193). Catalysed by diaminohydroxyphosphoribosylaminopyrimidine deaminase / 5-amino-6-(5-phosphoribosylamino)uracil reductase: ribD.
(4) 5-Amino-6-(5'-phospho-D-ribitylamino)uracil <=> 5-Amino-6-(1-D-ribitylamino)uracil. Reaction R07280. No gene is listed for this step.
(5) New starting compound: D-Ribulose 5-phosphate <=> L-3,4-Dihydroxybutan-2-one 4-phosphate. D-Ribulose 5-phosphate <=> L-3,4-Dihydroxybutan-2-one 4-phosphate + Formate (R07281, EC 4.1.99.12). Catalysed by 3,4-dihydroxy 2-butanone 4-phosphate synthase / GTP cyclohydrolase II: ribB.
(6) 5-Amino-6-(1-D-ribitylamino)uracil + L-3,4-Dihydroxybutan-2-one 4-phosphate <=> 6,7-Dimethyl-8-(D-ribityl)lumazine. 5-Amino-6-(1-D-ribitylamino)uracil + L-3,4-Dihydroxybutan-2-one 4-phosphate <=> 6,7-Dimethyl-8-(D-ribityl)lumazine + 2 H2O + Orthophosphate (R04457, EC 2.5.1.78). Catalysed by 6,7-dimethyl-8-ribityllumazine synthase: ribH (LV716_13565).
(7) 6,7-Dimethyl-8-(D-ribityl)lumazine <=> Riboflavin. 2 6,7-Dimethyl-8-(D-ribityl)lumazine <=> Riboflavin + 5-Amino-6-(1-D-ribitylamino)uracil (R00066, EC 2.5.1.9). Catalysed by riboflavin synthase: LV716_07980.
(8) Riboflavin <=> FMN. ATP + Riboflavin <=> ADP + FMN (R00549, EC 2.7.1.26). Catalysed by riboflavin kinase / FMN adenylyltransferase: LV716_05600.
(9) FMN <=> FAD. ATP + FMN <=> Diphosphate + FAD (R00161, EC 2.7.7.2). Catalysed by riboflavin kinase / FMN adenylyltransferase: LV716_05600.

[Menaquinone biosynthesis, chorismate (+ polyprenyl-PP) => menaquinol (module M00116, partly present)]
(1) Chorismate <=> Isochorismate (R01717, EC 5.4.4.2). Catalysed by isochorismate synthase: LV716_17520.
(2) Isochorismate <=> 2-Succinyl-5-enolpyruvyl-6-hydroxy-3-cyclohexene-1-carboxylate. Isochorismate + 2-Oxoglutarate <=> 2-Succinyl-5-enolpyruvyl-6-hydroxy-3-cyclohexene-1-carboxylate + CO2 (R08165, EC 2.2.1.9). Catalysed by 2-succinyl-5-enolpyruvyl-6-hydroxy-3-cyclohexene-1-carboxylate synthase: menD (LV716_17515).
(3) 2-Succinyl-5-enolpyruvyl-6-hydroxy-3-cyclohexene-1-carboxylate <=> (1R,6R)-6-Hydroxy-2-succinylcyclohexa-2,4-diene-1-carboxylate. Reaction R08166. No gene is listed for this step.
(4) (1R,6R)-6-Hydroxy-2-succinylcyclohexa-2,4-diene-1-carboxylate <=> 2-Succinylbenzoate. 2-Succinylbenzoate + H2O <=> (1R,6R)-6-Hydroxy-2-succinylcyclohexa-2,4-diene-1-carboxylate (R04031, EC 4.2.1.113). Catalysed by o-succinylbenzoate synthase: LV716_17480.
(5) 2-Succinylbenzoate <=> 2-Succinylbenzoyl-CoA. ATP + 2-Succinylbenzoate + CoA <=> AMP + Diphosphate + 2-Succinylbenzoyl-CoA (R04030, EC 6.2.1.26). Catalysed by o-succinylbenzoate---CoA ligase: LV716_17470.
(6) 2-Succinylbenzoyl-CoA <=> 1,4-Dihydroxy-2-naphthoyl-CoA. 2-Succinylbenzoyl-CoA <=> 1,4-Dihydroxy-2-naphthoyl-CoA + H2O (R07263, EC 4.1.3.36). Catalysed by naphthoate synthase: LV716_16680.
(7) 1,4-Dihydroxy-2-naphthoyl-CoA <=> 1,4-Dihydroxy-2-naphthoate. 1,4-Dihydroxy-2-naphthoyl-CoA + H2O <=> 1,4-Dihydroxy-2-naphthoate + CoA (R07262, EC 3.1.2.28). Catalysed by 1,4-dihydroxy-2-naphthoyl-CoA hydrolase: LV716_17525.
(8) 1,4-Dihydroxy-2-naphthoate + all-trans-Polyprenyl diphosphate <=> Demethylmenaquinol. all-trans-Polyprenyl diphosphate + 1,4-Dihydroxy-2-naphthoate <=> Demethylmenaquinol + Diphosphate + CO2 (R10757, EC 2.5.1.74). Catalysed by 1,4-dihydroxy-2-naphthoate polyprenyltransferase: menA (LV716_17495).
(9) Demethylmenaquinol <=> Menaquinol. Demethylmenaquinol + S-Adenosyl-L-methionine <=> Menaquinol + S-Adenosyl-L-homocysteine (R09736, EC 2.1.1.163). Catalysed by demethylmenaquinone methyltransferase / 2-methoxy-6-polyprenyl-1,4-benzoquinol methylase: ubiE (LV716_02885).

[Siroheme biosynthesis, glutamyl-tRNA => siroheme (module M00846, partly present)]
(1) L-Glutamyl-tRNA(Glu) <=> (S)-4-Amino-5-oxopentanoate. Reaction R04109 (hemA), as in step 2 of module M00121.
(2) (S)-4-Amino-5-oxopentanoate <=> 5-Aminolevulinate. Reaction R02272 (hemL), as in step 3 of module M00121.
(3) 5-Aminolevulinate <=> Porphobilinogen. Reaction R00036 (hemB), as in step 4 of module M00121.
(4) Porphobilinogen <=> Hydroxymethylbilane. Reaction R00084 (hemC), as in step 5 of module M00121.
(5) Hydroxymethylbilane <=> Uroporphyrinogen III. Reaction R03165 (LV716_06845, LV716_09870), as in step 6 of module M00121.
(6) Uroporphyrinogen III <=> Precorrin 2. 2 S-Adenosyl-L-methionine + Uroporphyrinogen III <=> 2 S-Adenosyl-L-homocysteine + Precorrin 2 (R03194, EC 2.1.1.107). Catalysed by uroporphyrin-III C-methyltransferase: cobA (LV716_03460), cobA (LV716_08385).
(7) Precorrin 2 <=> Sirohydrochlorin. Precorrin 2 + NAD+ <=> Sirohydrochlorin + NADH + H+ (R03947, EC 1.3.1.76). Catalysed by precorrin-2 dehydrogenase: LV716_05390.
(8) Sirohydrochlorin <=> Siroheme. Reaction R02864. No gene is listed for this step.

[Shikimate pathway, phosphoenolpyruvate + erythrose-4P => chorismate (module M00022, partly present)]
(1) Phosphoenolpyruvate + D-Erythrose 4-phosphate <=> 2-Dehydro-3-deoxy-D-arabino-heptonate 7-phosphate. Reaction R01826. No gene is listed for this step.
(2) 2-Dehydro-3-deoxy-D-arabino-heptonate 7-phosphate <=> 3-Dehydroquinate. 2-Dehydro-3-deoxy-D-arabino-heptonate 7-phosphate <=> 3-Dehydroquinate + Orthophosphate (R03083, EC 4.2.3.4). Catalysed by 3-dehydroquinate synthase: aroB (LV716_16975).
(3) 3-Dehydroquinate <=> 3-Dehydroshikimate. 3-Dehydroquinate <=> 3-Dehydroshikimate + H2O (R03084, EC 4.2.1.10). Catalysed by 3-dehydroquinate dehydratase II: aroQ (LV716_00705).
(4) 3-Dehydroshikimate <=> Shikimate. Reaction R02413. No gene is listed for this step.
(5) Shikimate <=> Shikimate 3-phosphate. ATP + Shikimate <=> ADP + Shikimate 3-phosphate (R02412, EC 2.7.1.71). Catalysed by shikimate kinase: LV716_01140.
(6) Shikimate 3-phosphate <=> 5-O-(1-Carboxyvinyl)-3-phosphoshikimate. Phosphoenolpyruvate + Shikimate 3-phosphate <=> Orthophosphate + 5-O-(1-Carboxyvinyl)-3-phosphoshikimate (R03460, EC 2.5.1.19). Catalysed by 3-phosphoshikimate 1-carboxyvinyltransferase: aroA (LV716_03350).
(7) 5-O-(1-Carboxyvinyl)-3-phosphoshikimate <=> Chorismate. 5-O-(1-Carboxyvinyl)-3-phosphoshikimate <=> Chorismate + Orthophosphate (R01714, EC 4.2.3.5). Catalysed by chorismate synthase: aroC (LV716_16045).

[Pantothenate biosynthesis, valine/L-aspartate => pantothenate (module M00119, partly present)]
(1) L-Valine <=> 3-Methyl-2-oxobutanoic acid. Reaction R01214 (LV716_12715, LV716_17720), as in step 5 of module M00019.
(2) 3-Methyl-2-oxobutanoic acid <=> 2-Dehydropantoate. 5,10-Methylenetetrahydrofolate + 3-Methyl-2-oxobutanoic acid + H2O <=> Tetrahydrofolate + 2-Dehydropantoate (R01226, EC 2.1.2.11). Catalysed by 3-methyl-2-oxobutanoate hydroxymethyltransferase: panB (LV716_15460).
(3) 2-Dehydropantoate <=> (R)-Pantoate. Reaction R02472. No gene is listed for this step.
(4) New starting compound: L-Aspartate <=> beta-Alanine. L-Aspartate <=> beta-Alanine + CO2 (R00489, EC 4.1.1.11). Catalysed by aspartate 1-decarboxylase: LV716_09345.
(5) (R)-Pantoate + beta-Alanine <=> Pantothenate. ATP + (R)-Pantoate + beta-Alanine <=> AMP + Diphosphate + Pantothenate (R02473, EC 6.3.2.1). Catalysed by pantoate--beta-alanine ligase: panC (LV716_09350).

[C5 isoprenoid biosynthesis, mevalonate pathway (module M00095, partly present)]
(1) Acetyl-CoA <=> Acetoacetyl-CoA. 2 Acetyl-CoA <=> CoA + Acetoacetyl-CoA (R00238, EC 2.3.1.16, 2.3.1.9). Catalysed by acetyl-CoA C-acetyltransferase: LV716_00305; acetyl-CoA acyltransferase: LV716_14625.
(2) Acetoacetyl-CoA + Acetyl-CoA <=> (S)-3-Hydroxy-3-methylglutaryl-CoA. Reaction R01978. No gene is listed for this step.
(3) (S)-3-Hydroxy-3-methylglutaryl-CoA <=> (R)-Mevalonate. Reaction R02082. No gene is listed for this step.
(4) (R)-Mevalonate <=> (R)-5-Phosphomevalonate. ATP + (R)-Mevalonate <=> ADP + (R)-5-Phosphomevalonate (R02245, EC 2.7.1.36). Catalysed by mevalonate kinase: LV716_10180.
(5) (R)-5-Phosphomevalonate <=> (R)-5-Diphosphomevalonate. Reaction R03245. No gene is listed for this step.
(6) (R)-5-Diphosphomevalonate <=> Isopentenyl diphosphate. ATP + (R)-5-Diphosphomevalonate <=> ADP + Orthophosphate + Isopentenyl diphosphate + CO2 (R01121, EC 4.1.1.33). Catalysed by diphosphomevalonate decarboxylase: LV716_10175.
(7) Isopentenyl diphosphate <=> Dimethylallyl diphosphate (R01123, EC 5.3.3.2). Catalysed by isopentenyl-diphosphate Delta-isomerase: idi (LV716_02020).

[Ornithine-ammonia cycle (module M00978, partly present)]
(1) Ammonia <=> L-Glutamine. ATP + L-Glutamate + Ammonia <=> ADP + Orthophosphate + L-Glutamine (R00253, EC 6.3.1.2). Catalysed by glutamine synthetase: LV716_12565, LV716_12570.
(2) L-Glutamine <=> Carbamoyl phosphate. 2 ATP + L-Glutamine + HCO3- + H2O <=> 2 ADP + Orthophosphate + L-Glutamate + Carbamoyl phosphate (R00575, EC 6.3.5.5). Catalysed by carbamoyl-phosphate synthase large subunit: carB (LV716_14790), LV716_18035; carbamoyl-phosphate synthase small subunit: carA (LV716_11940).
(3) Carbamoyl phosphate <=> L-Citrulline. Reaction R01398. No gene is listed for this step.
(4) L-Citrulline <=> N-(L-Arginino)succinate. ATP + L-Citrulline + L-Aspartate <=> AMP + Diphosphate + N-(L-Arginino)succinate (R01954, EC 6.3.4.5). Catalysed by argininosuccinate synthase: argG (LV716_10305).
(5) N-(L-Arginino)succinate <=> L-Arginine. N-(L-Arginino)succinate <=> Fumarate + L-Arginine (R01086, EC 4.3.2.1). Catalysed by argininosuccinate lyase: argH (LV716_10265).
(6) L-Arginine <=> CO2 + Ammonia. Reaction R13308. No gene is listed for this step.

[Phenylalanine biosynthesis, chorismate => phenylpyruvate => phenylalanine (module M00024, partly present)]
(1) Chorismate <=> Prephenate (R01715, EC 5.4.99.5). Catalysed by chorismate mutase: LV716_03380.
(2) Prephenate <=> Phenylpyruvate. Prephenate <=> Phenylpyruvate + H2O + CO2 (R01373, EC 4.2.1.51). Catalysed by prephenate dehydratase: LV716_03395.
(3) Phenylpyruvate <=> L-Phenylalanine. L-Phenylalanine + 2-Oxoglutarate <=> Phenylpyruvate + L-Glutamate (R00694, EC 2.6.1.1, 2.6.1.9). Catalysed by aspartate aminotransferase: LV716_02425, LV716_02870; histidinol-phosphate aminotransferase: LV716_04260, LV716_08790, LV716_15670, hisC.

[Lutein biosynthesis, plants, lycopene => lutein (module M01040, partly present)]
(1) Lycopene <=> delta-Carotene. Reaction R06963. No gene is listed for this step.
(2) delta-Carotene <=> alpha-Carotene (R06962, EC 5.5.1.19). Catalysed by lycopene beta-cyclase: LV716_06445.
(3) alpha-Carotene <=> Zeinoxanthin. alpha-Carotene + 2 Reduced ferredoxin + H+ + Oxygen <=> Zeinoxanthin + 2 Oxidized ferredoxin + H2O (R07530, EC 1.14.15.24). Catalysed by beta-carotene 3-hydroxylase: LV716_01730.
(4) Zeinoxanthin <=> Lutein. Reaction R07531. No gene is listed for this step.

[Further reactions]
* OPC8-CoA <=> trans-2-Enoyl-OPC8-CoA. OPC8-CoA + FAD <=> trans-2-Enoyl-OPC8-CoA + FADH2 (R07888, EC 1.3.3.6). Catalysed by acyl-CoA oxidase: LV716_04090.
* 3-Oxo-OPC8-CoA <=> OPC6-CoA. OPC6-CoA + Acetyl-CoA <=> CoA + 3-Oxo-OPC8-CoA (R07891, EC 2.3.1.16). Catalysed by acetyl-CoA acyltransferase: LV716_14625.
* OPC6-CoA <=> trans-2-Enoyl-OPC6-CoA. OPC6-CoA + FAD <=> trans-2-Enoyl-OPC6-CoA + FADH2 (R07892, EC 1.3.3.6). Catalysed by acyl-CoA oxidase: LV716_04090.
* 3-Oxo-OPC6-CoA <=> OPC4-CoA. OPC4-CoA + Acetyl-CoA <=> CoA + 3-Oxo-OPC6-CoA (R07895, EC 2.3.1.16). Catalysed by acetyl-CoA acyltransferase: LV716_14625.
* OPC4-CoA <=> trans-2-Enoyl-OPC4-CoA. OPC4-CoA + FAD <=> trans-2-Enoyl-OPC4-CoA + FADH2 (R07896, EC 1.3.3.6). Catalysed by acyl-CoA oxidase: LV716_04090.
* 3-Oxo-OPC4-CoA <=> (+)-7-Isojasmonic acid CoA. (+)-7-Isojasmonic acid CoA + Acetyl-CoA <=> CoA + 3-Oxo-OPC4-CoA (R07899, EC 2.3.1.16). Catalysed by acetyl-CoA acyltransferase: LV716_14625.
* 2-Methyl-6-phytylquinol <=> 2,3-Dimethyl-5-phytylquinol. 2-Methyl-6-phytylquinol + S-Adenosyl-L-methionine <=> 2,3-Dimethyl-5-phytylquinol + S-Adenosyl-L-homocysteine (R07501, EC 2.1.1.295). Catalysed by MPBQ/MSBQ methyltransferase: LV716_11585.
* 6-Geranylgeranyl-2-methylbenzene-1,4-diol <=> 6-Geranylgeranyl-2,3-dimethylbenzene-1,4-diol. S-Adenosyl-L-methionine + 6-Geranylgeranyl-2-methylbenzene-1,4-diol <=> S-Adenosyl-L-homocysteine + 6-Geranylgeranyl-2,3-dimethylbenzene-1,4-diol (R10710, EC 2.1.1.295). Catalysed by MPBQ/MSBQ methyltransferase: LV716_11585.
* (S)-3-Hydroxy-3-methylglutaryl-CoA <=> (R)-Mevalonate. (R)-Mevalonate + CoA + 2 NAD+ <=> (S)-3-Hydroxy-3-methylglutaryl-CoA + 2 NADH + 2 H+ (R02081, EC 1.1.1.88). Catalysed by hydroxymethylglutaryl-CoA reductase: LV716_10495.
* Hydrogen peroxide <=> Oxygen. 2 Hydrogen peroxide <=> Oxygen + 2 H2O (R00009, EC 1.11.1.6). Catalysed by catalase: LV716_05995.
* Glycine <=> L-Serine. 5,10-Methylenetetrahydrofolate + Glycine + H2O <=> Tetrahydrofolate + L-Serine (R00945, EC 2.1.2.1). Catalysed by glycine hydroxymethyltransferase: LV716_15350.
* Glycine <=> Ammonia. Glycine + Tetrahydrofolate + NAD+ <=> 5,10-Methylenetetrahydrofolate + Ammonia + CO2 + NADH + H+ (R01221, EC 1.4.1.27). Catalysed by glycine cleavage system P protein (glycine dehydrogenase): gcvP (LV716_11565); dihydrolipoyl dehydrogenase: lpdA (LV716_00695), lpdA (LV716_15630); glycine cleavage system T protein (aminomethyltransferase): gcvT (LV716_00365); glycine cleavage system H protein: gcvH (LV716_04040).
* 2-Methoxy-6-all-trans-polyprenyl-1,4-benzoquinol <=> 5-Methoxy-2-methyl-3-(all-trans-polyprenyl)benzene-1,4-diol. S-Adenosyl-L-methionine + 2-Methoxy-6-all-trans-polyprenyl-1,4-benzoquinol <=> S-Adenosyl-L-homocysteine + 5-Methoxy-2-methyl-3-(all-trans-polyprenyl)benzene-1,4-diol (R09737, EC 2.1.1.201). Catalysed by demethylmenaquinone methyltransferase / 2-methoxy-6-polyprenyl-1,4-benzoquinol methylase: ubiE.
* D-Fructose 6-phosphate <=> D-Mannose 6-phosphate. D-Mannose 6-phosphate <=> D-Fructose 6-phosphate (R00772, EC 5.3.1.8). Catalysed by mannose-6-phosphate isomerase: LV716_02010.
* D-Mannose 6-phosphate <=> D-Mannose 1-phosphate (R01818, EC 5.4.2.8). Catalysed by phosphomannomutase: glmM (LV716_16005).
* D-Glyceraldehyde 3-phosphate + Pyruvate <=> 1-Deoxy-D-xylulose 5-phosphate. Pyruvate + D-Glyceraldehyde 3-phosphate <=> 1-Deoxy-D-xylulose 5-phosphate + CO2 (R05636, EC 2.2.1.7). Catalysed by 1-deoxy-D-xylulose-5-phosphate synthase: dxs (LV716_06525).
* Anthraniloyl-CoA <=> 2-Methylquinolin-4-ol. Anthraniloyl-CoA + 2 Malonyl-CoA <=> 2-Methylquinolin-4-ol + 3 CO2 + 3 CoA (R12049, EC 2.3.1.-). Catalysed by acyl carrier protein: LV716_08585, LV716_16230, LV716_18070.
* Indoleglycerol phosphate <=> Indole. Indoleglycerol phosphate <=> Indole + D-Glyceraldehyde 3-phosphate (R02340, EC 4.2.1.20). Catalysed by tryptophan synthase alpha chain: trpA; tryptophan synthase beta chain: trpB.
* L-Methionine <=> S-Adenosyl-L-methionine. Orthophosphate + Diphosphate + S-Adenosyl-L-methionine <=> ATP + L-Methionine + H2O (R00177, EC 2.5.1.6). Catalysed by S-adenosylmethionine synthetase: metK (LV716_03525).
* L-Tryptophan <=> Tryptamine. L-Tryptophan <=> Tryptamine + CO2 (R00685, EC 4.1.1.105, 4.1.1.28). Catalysed by aromatic-L-amino-acid/L-tryptophan decarboxylase: LV716_03415.
* ADP-glucose <=> Amylose. ADP-glucose + Amylose <=> ADP + Amylose (R02421, EC 2.4.1.21). Catalysed by starch synthase: LV716_09355, LV716_11950.
* L-Serine <=> O-Acetyl-L-serine. L-Serine + Acetyl-CoA <=> O-Acetyl-L-serine + CoA (R00586, EC 2.3.1.30). Catalysed by serine O-acetyltransferase: LV716_16800.
